A KEGG organism pathway
Organism: Mycobacterium tuberculosis CCDC5180 (Prokaryotes > Bacteria > Actinomycetota > Mycobacterium)
The steps and any description are KEGG's general ones. This genome's genes are matched to them by orthology.

Reactions:
  Daidzin => Daidzein. Daidzin + H2O <=> Daidzein + beta-D-Glucose (R13051, EC 3.2.1.21). Catalysed by beta-glucosidase: CCDC5180_0170.
  Genistin => Genistein. Genistin + H2O <=> Genistein + beta-D-Glucose (R13052, EC 3.2.1.21). Catalysed by beta-glucosidase: CCDC5180_0170.
  Isoquercitrin => Quercetin. Isoquercitrin + H2O <=> Quercetin + beta-D-Glucose (R13065, EC 3.2.1.21). Catalysed by beta-glucosidase: CCDC5180_0170.
  Naringenin 7-O-beta-D-glucoside => Naringenin. Naringenin 7-O-beta-D-glucoside + H2O <=> Naringenin + beta-D-Glucose (R13081, EC 3.2.1.21). Catalysed by beta-glucosidase: CCDC5180_0170.

Name of this pathway: Degradation of flavonoids - Mycobacterium tuberculosis CCDC5180
KEGG pathway mtl00946
Class: Metabolism > Biosynthesis of other secondary metabolites
